One subsystem of output_pathwaytools_HS (PaulineGHG/aucomana), a genome-scale metabolic model of an organism or community that the file does not name: 4 reactions and 4 genes.

1. phospho-N-acetylmuramoyl-pentapeptide- transferase
   UDP-N-acetyl-α-D-muramoyl-L-alanyl-γ-D-glutamyl-L-lysyl-D-alanine + di-trans,octa-cis-undecaprenyl phosphate → undecaprenyl-diphospho-N-acetylmuramoyl-L-alanyl-γ-D-glutamyl-L-lysyl- D-alanine + UMP  (cytosol)
   Genes: EcHS_A0093

2. undecaprenyldiphospho-muramoylpentapeptide beta-N-acetylglucosaminyltransferase
   undecaprenyl-diphospho-N-acetylmuramoyl-L-alanyl-γ-D-glutamyl-L-lysyl- D-alanine + UDP-N-acetyl-α-D-glucosamine → H+ + ditrans,octacis-undecaprenyldiphospho-N-acetyl-(N-acetylglucosaminyl)muramoyl-L-alanyl-γ-D-glutamyl-L-lysyl-D-alanine + UDP  (cytosol)
   Genes: EcHS_A0096

3. peptidoglycan synthetase FtsI
   2 ditrans,octacis-undecaprenyldiphospho-N-acetyl-(N-acetylglucosaminyl)muramoyl-L-alanyl-γ-D-isoglutaminyl-N-(β-D-asparaginyl)-L-lysyl-D-alanine → H+ + a peptidoglycan dimer (E. faecium, tetrapeptide) + di-trans,octa-cis-undecaprenyl diphosphate  (cytosol)
   Genes: (EcHS_A0090) or (EcHS_A0152)

4. peptidoglycan synthetase FtsI
   a peptidoglycan with (L-alanyl-γ-D-glutamyl-L-lysyl-D-alanyl-D-alanine) pentapeptide + ditrans,octacis-undecaprenyldiphospho-N-acetyl-(N-acetyl-β-D-glucosaminyl)muramoyl-L-alanyl-γ-D-glutamyl-L-lysyl-D-alanyl-D-alanine → di-trans,octa-cis-undecaprenyl diphosphate + a peptidoglycan with (L-alanyl-γ-D-glutamyl-L-lysyl-D-alanyl-D-alanine) pentapeptide  (cytosol)
   Genes: (EcHS_A0090) or (EcHS_A0152)

Subsystem: peptidoglycan biosynthesis V (beta-lactam resistance)